Cardiolipin Biosynthesis CL(13:0/16:0/16:0/i-19:0) (SMP0194996)

Organism: Homo sapiens
Category: Metabolite Pathway / Metabolic

Reactions among these elements
1. Dihydroxyacetone phosphate + NADH => Glycerol 3-phosphate + NAD; catalysed by Glycerol-3-phosphate dehydrogenase [NAD(+)], cytoplasmic (GPD1)

Proteins
Glycerol-3-phosphate dehydrogenase [NAD(+)], cytoplasmic (GPD1, P21695); 1-Acyl-sn-glycerol-3-phosphate acyltransferase epsilon (AGPAT5, Q9NUQ2); Phosphatidate cytidylyltransferase 2 (CDS2, O95674); CDP-diacylglycerol--glycerol-3-phosphate 3-phosphatidyltransferase, mitochondrial (PGS1, Q32NB8); Phosphatidylglycerophosphatase and protein-tyrosine phosphatase 1 (PTPMT1, Q8WUK0); Cardiolipin synthase (CRLS1, Q9UJA2); Glycerol-3-phosphate acyltransferase

Genes in the diagram
GPAM

Metabolites
CDP-DG(16:0/i-19:0); Coenzyme A; Cytidine monophosphate; Cytidine triphosphate; Dihydroxyacetone phosphate; Glycerol 3-phosphate; Hydrogen Ion; NAD; NADH; PG(16:0/16:0); Phosphate; Pyrophosphate; Tridecanoyl-CoA; Water

Summary
Cardiolipin (CL) is an important component of the inner mitochondrial membrane where it constitutes about 20% of the total lipid composition. It is essential for the optimal function of numerous enzymes that are involved in mitochondrial energy metabolism (Wikipedia). Cardiolipin biosynthesis occurs mainly in the mitochondria, but there also exists an alternative synthesis route for CDP-diacylglycerol that takes place in the endoplasmic reticulum. This second route may supplement this pathway. All membrane-localized enzymes are coloured dark green in the image. First, dihydroxyacetone phosphate (or glycerone phosphate) from glycolysis is used by the cytosolic enzyme glycerol-3-phosphate dehydrogenase [NAD(+)] to synthesize sn-glycerol 3-phosphate. Second, the mitochondrial outer membrane enzyme glycerol-3-phosphate acyltransferase esterifies an acyl-group to the sn-1 position of sn-glycerol 3-phosphate to form 1-acyl-sn-glycerol 3-phosphate (lysophosphatidic acid or LPA). Third, the enzyme 1-acyl-sn-glycerol-3-phosphate acyltransferase converts LPA into phosphatidic acid (PA or 1,2-diacyl-sn-glycerol 3-phosphate) by esterifying an acyl-group to the sn-2 position of the glycerol backbone. PA is then transferred to the inner mitochondrial membrane to continue cardiolipin synthesis. Fourth, magnesium-dependent phosphatidate cytidylyltransferase catalyzes the conversion of PA into CDP-diacylglycerol. Fifth, CDP-diacylglycerol--glycerol-3-phosphate 3-phosphatidyltransferase synthesizes phosphatidylglycerophosphate (PGP). Sixth, phosphatidylglycerophosphatase and protein-tyrosine phosphatase dephosphorylates PGP to form phosphatidylglycerol (PG). Last, cardiolipin synthase catalyzes the synthesis of cardiolipin by transferring a phosphatidyl group from a second CDP-diacylglycerol to PG. It requires a divalent metal cation cofactor.

References
PMID 16678169, PMID 21173190, PMID 22409430, PMID 16460752, PMID 24549054, PMID 7772607, PMID 14702039, PMID 17974005